Phosphotransferase system (PTS) - Escherichia sp. F1
KEGG pathway esf02060
Organism: Escherichia sp. F1 (Prokaryotes > Bacteria > Enterobacteria > Escherichia)
Genes are placed on KEGG's reference pathway by orthology. The organism may not use every step.
Only part of this genome's gene assignments is listed here.
Class: Environmental Information Processing > Membrane transport

## Interactions and regulation (reference wiring, genes placed by orthology)
  Key: -> activation, -| inhibition, => induced expression, =| repressed expression, --- binding, -+- dissociation, ..> indirect effect, -/- lost interaction, ... state change.
  ptsI -> ptsH (phosphorylation)
  ptsH -> the complex of crr + ptsG; nagE; the complex of malX + crr; bglF; the complex of ascF + crr; the complex of treB + crr; the complex of murP + crr; cmtB/mtlA/cmtA; the complex of manZ + manY + manX; the complex of agaV + agaE + agaW + agaF; the complex of agaB + agaF + agaD + agaC; the complex of srlE + srlB + srlA; the complex of gatB + gatA; ulaA (phosphorylation)
  The complex of crr + ptsG is linked to D-Glucose 6-phosphate (relation type not given)
  The complex of manZ + manY + manX is linked to D-Mannose 6-phosphate (relation type not given)
  nagE is linked to N-Acetyl-D-glucosamine 6-phosphate (relation type not given)
  The complex of malX + crr is linked to Maltose 6'-phosphate/D-Glucose 6-phosphate (relation type not given)
  bglF is linked to Arbutin 6-phosphate/Salicin 6-phosphate (relation type not given)
  The complex of ascF + crr is linked to Arbutin 6-phosphate/Salicin 6-phosphate/6-Phospho-beta-D-glucosyl-(1,4)-D-glucose (relation type not given)
  The complex of agaB + agaF + agaD + agaC is linked to D-Galactosamine 6-phosphate (relation type not given)
  The complex of agaV + agaE + agaW + agaF is linked to N-Acetyl-D-galactosamine 6-phosphate (relation type not given)
  The complex of murP + crr is linked to N-Acetylmuramic acid 6-phosphate (relation type not given)
  The complex of treB + crr is linked to alpha,alpha'-Trehalose 6-phosphate (relation type not given)
  The complex of gatB + gatA is linked to Galactitol 1-phosphate (relation type not given)
  The complex of srlE + srlB + srlA is linked to Sorbitol 6-phosphate (relation type not given)
  cmtB/mtlA/cmtA is linked to D-Mannitol 1-phosphate (relation type not given)
  ulaA is linked to L-Ascorbate 6-phosphate (relation type not given)
  ptsH -> fruA (phosphorylation)
  D-Glucose is linked to the complex of crr + ptsG (relation type not given)
  D-Mannose is linked to the complex of manZ + manY + manX (relation type not given)
  fruK is linked to beta-D-Fructose 1,6-bisphosphate (relation type not given)
  N-Acetyl-D-glucosamine is linked to nagE (relation type not given)
  Maltose/D-Glucose is linked to the complex of malX + crr (relation type not given)
  Arbutin/Salicin is linked to bglF (relation type not given)
  Arbutin/Salicin/Cellobiose is linked to the complex of ascF + crr (relation type not given)
  N-Acetyl-D-galactosamine is linked to the complex of agaV + agaE + agaW + agaF (relation type not given)
  D-Galactosamine is linked to the complex of agaB + agaF + agaD + agaC (relation type not given)
  Nitrogen is linked to ptsN (relation type not given)
  npr -> ptsN (phosphorylation)
  alpha,alpha-Trehalose is linked to the complex of treB + crr (relation type not given)
  N-Acetylmuramate is linked to the complex of murP + crr (relation type not given)
  D-Sorbitol is linked to the complex of srlE + srlB + srlA (relation type not given)
  Galactitol is linked to the complex of gatB + gatA (relation type not given)
  Mannitol is linked to cmtB/mtlA/cmtA (relation type not given)
  Ascorbate is linked to ulaA (relation type not given)

## Genes
  fruK (ACK8NJ_08415): 1-phosphofructokinase [K00882; EC 2.7.1.56]
  agaF (ACK8NJ_02905): N-acetylgalactosamine PTS system EIIA component [K02744; EC 2.7.1.-]
  agaV (ACK8NJ_02920): N-acetylgalactosamine PTS system EIIB component [K02745; EC 2.7.1.-]
  agaW (ACK8NJ_02915): N-acetylgalactosamine PTS system EIIC component [K02746]
  agaE (ACK8NJ_02910): N-acetylgalactosamine PTS system EIID component [K02747]
  ascF (ACK8NJ_05385): beta-glucoside (arbutin/salicin/cellobiose) PTS system EIICB component [K02753; EC 2.7.1.-]
  bglF (ACK8NJ_23680): beta-glucoside PTS system EIICBA component [K02757; EC 2.7.1.-]
  fruA (ACK8NJ_08420): fructose PTS system EIIBC or EIIC component [K02770; EC 2.7.1.202]
  gatA (ACK8NJ_08815): galactitol PTS system EIIA component [K02773; EC 2.7.1.200]
  gatB (ACK8NJ_08820): galactitol PTS system EIIB component [K02774; EC 2.7.1.200]
  crr (ACK8NJ_06720): sugar PTS system EIIA component [K02777; EC 2.7.1.-]
  ptsG (ACK8NJ_14235): glucose PTS system EIICB or EIICBA component [K02779; EC 2.7.1.199]
  srlB (ACK8NJ_05440): glucitol/sorbitol PTS system EIIA component [K02781; EC 2.7.1.198]
  srlE (ACK8NJ_05445): glucitol/sorbitol PTS system EIIB component [K02782; EC 2.7.1.198]
  srlA (ACK8NJ_05450): glucitol/sorbitol PTS system EIIC component [K02783]
  ptsH (ACK8NJ_06730): phosphocarrier protein HPr [K02784]
  malX (ACK8NJ_11140): maltose/glucose PTS system EIICB component [K02791; EC 2.7.1.199, 2.7.1.208]
  manX (ACK8NJ_10125): mannose PTS system EIIAB component [K02794; EC 2.7.1.191]
  manY (ACK8NJ_10120): mannose PTS system EIIC component [K02795]
  manZ (ACK8NJ_10115): mannose PTS system EIID component [K02796]
  cmtB (ACK8NJ_04245): mannitol PTS system EIIA component [K02798; EC 2.7.1.197]
  mtlA (ACK8NJ_00590): mannitol PTS system EIICBA or EIICB component [K02800; EC 2.7.1.197]
  cmtA (ACK8NJ_04250): mannitol PTS system EIICBA or EIICB component [K02800; EC 2.7.1.197]
  nagE (ACK8NJ_16525): N-acetylglucosamine PTS system EIICBA or EIICB component [K02804; EC 2.7.1.193]
  ptsN (ACK8NJ_02570): nitrogen PTS system EIIA component [K02806; EC 2.7.1.-]
  treB (ACK8NJ_20615): trehalose PTS system EIIBC or EIIBCA component [K02819; EC 2.7.1.201]
  ulaA (ACK8NJ_20850): ascorbate PTS system EIIC component [K03475]
  ptsI (ACK8NJ_06725): phosphoenolpyruvate-protein phosphotransferase (PTS system enzyme I) [K08483; EC 2.7.3.9]
  npr (ACK8NJ_02560): phosphocarrier protein NPr [K08485]
  agaB (ACK8NJ_02885): galactosamine PTS system EIIB component [K10984; EC 2.7.1.-]
  agaC (ACK8NJ_02880): galactosamine PTS system EIIC component [K10985]
  agaD (ACK8NJ_02875): galactosamine PTS system EIID component [K10986]
  murP (ACK8NJ_06665): N-acetylmuramic acid PTS system EIICB component [K11192; EC 2.7.1.192]
